# Toluene degradation - Hydrogenobaculum sp. SN
KEGG pathway hys00623
Organism: Hydrogenobaculum sp. SN (Prokaryotes > Bacteria > Aquificota > Hydrogenobaculum)
Genes are placed on KEGG's reference pathway by orthology. The organism may not use every step.
Class: Metabolism > Xenobiotics biodegradation and metabolism

## Reactions
3-Chloro-2-methyldienelactone => 3-Chloro-2-methylmaleylacetate. 3-Chloro-2-methyldienelactone + H2O <=> 3-Chloro-2-methylmaleylacetate (R09220, EC 3.1.1.45). Catalysed by carboxymethylenebutenolidase: HydSN_1227.
2-Chloro-5-methyl-cis-dienelactone => 2-Chloro-5-methylmaleylacetate. 2-Chloro-5-methyl-cis-dienelactone + H2O <=> 2-Chloro-5-methylmaleylacetate (R09222, EC 3.1.1.45). Catalysed by carboxymethylenebutenolidase: HydSN_1227.
